One subsystem of 2702.164 (emmamglass/bacterialvaginosis_interactions), a genome-scale metabolic model of Gardnerella vaginalis: 12 reactions and 11 genes.
The model file names no subsystems; reactions are grouped by the subsystem or pathway that their identifiers have in BiGG, VMH, KEGG or MetaCyc, so a group may be only a fragment of its pathway.
Identifiers like gvh:HMPREF9231_0061 are KEGG genes, often of other species, which seem to stand in for this genome's matching genes.

1. N-Acetyl-D-glucosamine-6-phosphate amidohydrolase, EC 3.5.1.25
   N-Acetyl-D-glucosamine 6-phosphate + H2O <-> Acetate + D-Glucosamine phosphate  (cytosol)
   Genes: gvh:HMPREF9231_0061

2. Phosphoglucosamine Mutase, EC 5.4.2.10
   D-Glucosamine phosphate <-> D-Glucosamine1-phosphate  (cytosol)
   Genes: gvg:HMPREF0421_20430

3. Glucosamine-1-Phosphate N-Acetyltransferase, EC 2.3.1.157
   Acetyl-CoA + D-Glucosamine1-phosphate -> CoA + H+ + N-Acetyl-D-glucosamine1-phosphate  (cytosol)
   Genes: gvh:HMPREF9231_0599

4. Udp-N-Acetylglucosamine Diphosphorylase, EC 2.7.7.23
   N-Acetyl-D-glucosamine1-phosphate + UTP <-> PPi + UDP-N-acetylglucosamine  (cytosol)
   Genes: gvh:HMPREF9231_0599

5. Phosphoenolpyruvate:Udp-N-Acetyl-D-Glucosamine 1-Carboxyvinyl-Transferase, EC 2.5.1.7
   UDP-N-acetylglucosamine + Phosphoenolpyruvate -> UDP-N-acetylglucosamine enolpyruvate + Phosphate  (cytosol)
   Genes: gvh:HMPREF9231_1225

6. UDP-N-acetylmuramate:NADP+ oxidoreductase, EC 1.1.1.158, 1.3.1.98
   UDP-MurNAc + NADP <-> UDP-N-acetylglucosamine enolpyruvate + NADPH + H+  (cytosol)
   Genes: gvh:HMPREF9231_0227

7. UDP-N-acetylmuramate:NADP+ oxidoreductase, EC 1.1.1.158, 1.3.1.98
   UDP-MurNAc + NAD <-> NADH + H+ + UDP-N-acetylglucosamine enolpyruvate  (cytosol)
   Genes: gvh:HMPREF9231_0227

8. UDP-N-acetyl-D-glucosamine 2-epimerase, EC 5.1.3.14
   UDP-N-acetylglucosamine <-> UDP-N-acetyl-D-mannosamine  (cytosol)

9. D-Glucosamine-6-Phosphate Aminohydrolase (Ketol Isomerizing), EC 3.5.99.6
   H2O + D-Glucosamine phosphate <-> NH3 + 6-O-phosphonato-beta-D-fructofuranose  (cytosol)
   Genes: gvh:HMPREF9231_0060

10. chitobiose N-acetylglucosaminohydrolase, EC 3.2.1.52
   Chitobiose + H2O <-> 2 N-Acetyl-beta-D-glucosamine  (cytosol)
   Genes: acel:acsn021_26320 or vig:BKP57_05100 or gdj:Gdia_1396

11. Udp-4-Deoxy-4-Formamido-L-Arabinose:Undecaprenyl-Phosphate 4-Deoxy-4-Formamido-L-Arabinosyltransferase, EC 2.4.2.-, 2.7.8.30
   UDP-L-Ara4FN + H+ + Undecaprenylphosphate <-> Undecaprenyl phosphate alpha-L-Ara4FN + UDP  (cytosol)
   Genes: pmai:CF386_11325

12. N-Acetyl-D-glucosamine 6-phosphate 2-epimerase, EC 5.1.3.9
   N-Acetyl-D-glucosamine 6-phosphate <-> N-Acetylmannosamine 6-phosphate  (cytosol)
   Genes: gvg:HMPREF0421_20175

Genes: gvh:HMPREF9231_0061, gvg:HMPREF0421_20430, acel:acsn021_26320, vig:BKP57_05100, gdj:Gdia_1396, gvh:HMPREF9231_0227, gvh:HMPREF9231_0599, pmai:CF386_11325, gvg:HMPREF0421_20175, gvh:HMPREF9231_0060, gvh:HMPREF9231_1225

Subsystem: Amino sugar and nucleotide sugar metabolism